Faecalibacterium prausnitzii A2 165 (maitevs/proyecto_redes): Methionine Metabolism
Organism: Faecalibacterium prausnitzii
5 reactions and 7 genes.
The model file names no subsystems; reactions are grouped by the subsystem or pathway that their identifiers have in BiGG, VMH, KEGG or MetaCyc, so a group may be only a fragment of its pathway.

1. Methionine Adenosyltransferase (METAT), EC 2.5.1.6
   ATP-energy + H2O + L-methionine => S-Adenosyl-L-methionine + phosphate + Diphosphate  (cytosol)
   Genes: g.1372.peg.2659

2. O-succinylhomoserine lyase (H2S), irreversible (SHSL2), EC 2.5.1.-, 2.5.1.48
   Hydrosulfide + O-Succinyl-L-homoserine => L-homocysteine + Succinate  (cytosol)
   Genes: g.1372.peg.1070 or g.1372.peg.1218

3. Cystathionine Beta-Synthase (CYSTS), EC 4.2.1.22
   L-homocysteine + L-serine => L-cystathionine + H2O  (cytosol)
   Genes: 411483.3.2256_5.peg or 411483.3.2728_5.peg

4. S-ribosylhomocysteine cleavage enzyme (RHCCE), EC 4.4.1.21
   S-Ribosyl-L-homocysteine => 4,5-dihydroxy-2,3-pentanedione + L-homocysteine  (cytosol)
   Genes: g.1372.peg.2627

5. Homoserine O-trans-acetylase (HSERTA), EC 2.3.1.31
   Acetyl-CoA + L-homoserine <=> O-Acetyl-L-homoserine + CoA  (cytosol)
   Genes: 411483.3.2409.peg